Model Exported from COBRA Toolbox (emilpaulitz/PCM): MetaCyc:dTDP-beta-L-rhamnose biosynthesis
Organism: an organism or community that the file does not name
4 reactions and 1 gene.

1. Phosphoglucomutase, EC 5.4.2.2
   beta-D-glucose 6-phosphate + 0.0395638 prot_G01326 → Glucose 1-phosphate  (chloroplast)
   Genes: ATws_4_5G50410

2. Phosphoglucomutase (reversible), EC 5.4.2.2
   Glucose 1-phosphate + 0.11664 prot_G01326 → beta-D-glucose 6-phosphate  (chloroplast)
   Genes: ATws_4_5G50410

3. alpha-D-glucose 1,6-phosphomutase, EC 5.4.2.2
   2 H+, proton + Glucose 1-phosphate + 0.11664 prot_G01326 → D-Glucose 6-phosphate  (chloroplast)
   Genes: ATws_4_5G50410

4. alpha-D-glucose 1,6-phosphomutase (reversible), EC 5.4.2.2
   D-Glucose 6-phosphate + 0.0395638 prot_G01326 → 2 H+, proton + Glucose 1-phosphate  (chloroplast)
   Genes: ATws_4_5G50410